One subsystem of . (ModelSEED/MicrobiomeNotebooks), a genome-scale metabolic model of [Clostridium] hylemonae DSM 15053: 15 reactions and 13 genes.
The model file names no subsystems; reactions are grouped by the subsystem or pathway that their identifiers have in BiGG, VMH, KEGG or MetaCyc, so a group may be only a fragment of its pathway.

- ATP + Shikimate → ADP + H+ + 3-phosphoshikimate in the cytosol. ATP:shikimate 3-phosphotransferase (EC 2.7.1.71), encoded by CNBDFB_10970 or CNBDFB_16600.
- Phosphoenolpyruvate + 3-phosphoshikimate ⇌ Phosphate + 5-O--1-Carboxyvinyl-3-phosphoshikimate in the cytosol. Phosphoenolpyruvate:3-phosphoshikimate 5-O-(1-carboxyvinyl)-transferase (EC 2.5.1.19), encoded by CNBDFB_11925.
- 5-O--1-Carboxyvinyl-3-phosphoshikimate → Phosphate + Chorismate in the cytosol. 5-O-(1-Carboxyvinyl)-3-phosphoshikimate phosphate-lyase (chorismate-forming) (EC 4.2.3.5), encoded by CNBDFB_06885.
- Chorismate → Prephenate in the cytosol. Chorismate pyruvatemutase (EC 5.4.99.5), encoded by CNBDFB_07090 or CNBDFB_07090 or CNBDFB_10970.
- NAD + Prephenate → NADH + CO2 + p-hydroxyphenylpyruvate in the cytosol. Prephenate:NAD+ oxidoreductase(decarboxylating) (EC 1.3.1.12), encoded by CNBDFB_11920 or CNBDFB_11925.
- NADP + Prephenate → NADPH + CO2 + p-hydroxyphenylpyruvate in the cytosol. Prephenate:NADP+ oxidoreductase(decarboxylating) (EC 1.3.1.13), encoded by CNBDFB_11920.
- H+ + Prephenate → H2O + CO2 + Phenylpyruvate in the cytosol. prephenate hydro-lyase (decarboxylating; phenylpyruvate-forming) (EC 4.2.1.51, 4.2.1.91), encoded by CNBDFB_07090 or CNBDFB_07090 or CNBDFB_10970.
- Oxaloacetate + Pretyrosine ⇌ L-Aspartate + Prephenate in the cytosol. L-arogenate:2-oxoglutarate aminotransferase (EC 2.6.1.57, 2.6.1.78), encoded by CNBDFB_04835.
- NADP + Shikimate ⇌ NADPH + H+ + 3-Dehydroshikimate in the cytosol. Shikimate:NADP+ 3-oxidoreductase (EC 1.1.1.25, 1.1.1.282), encoded by CNBDFB_06525 or CNBDFB_07010 or CNBDFB_06525.
- NAD + Shikimate ⇌ NADH + H+ + 3-Dehydroshikimate in the cytosol. shikimate:NAD+ 3-oxidoreductase (EC 1.1.1.-, 1.1.1.282), encoded by CNBDFB_07010.
- NAD + Quinate ⇌ NADH + H+ + 5-Dehydroquinate in the cytosol. L-quinate:NAD+ 3-oxidoreductase (EC 1.1.1.24, 1.1.1.282), encoded by CNBDFB_07010.
- 5-Dehydroquinate → H2O + 3-Dehydroshikimate in the cytosol. 3-Dehydroquinate hydro-lyase (EC 4.2.1.10), encoded by CNBDFB_10115.
- NADP + Quinate ⇌ NADPH + H+ + 5-Dehydroquinate in the cytosol. L-quinate:NADP+ 3-oxidoreductase (EC 1.1.1.282), encoded by CNBDFB_07010.
- H2O + Phosphoenolpyruvate + D-Erythrose4-phosphate → Phosphate + DAHP in the cytosol. Phosphoenolpyruvate:D-erythrose-4-phosphate C-(1-carboxyvinyl)transferase (phosphate hydrolysing, 2-carboxy-2-oxoethyl-forming) (EC 2.5.1.54, 4.1.2.15), encoded by CNBDFB_16735 and CNBDFB_09280.
- DAHP → Phosphate + 5-Dehydroquinate in the cytosol. 2-Dehydro-3-deoxy-D-arabino-heptonate 7-phosphate phosphate-lyase (cyclyzing) (EC 4.2.3.4), encoded by CNBDFB_16740.

Genes: CNBDFB_10970, CNBDFB_16600, CNBDFB_11920, CNBDFB_11925, CNBDFB_16740, CNBDFB_07090, CNBDFB_06525, CNBDFB_07010, CNBDFB_06885, CNBDFB_04835, CNBDFB_10115, CNBDFB_16735, CNBDFB_09280

Subsystem: Phenylalanine, tyrosine and tryptophan biosynthesis